Model Exported from COBRA Toolbox (emilpaulitz/PCM): lysine synthesis
Organism: an organism or community that the file does not name
4 reactions and 4 genes.

reaction | equation | compartment | EC | gene rule | PMID
DHDPS_h: Tetrahydrodipicolinate synthase | Pyruvate + Aspartate 4-semialdehyde + 0.020126 prot_G00613 -> H2O, water + H+, proton + (2S,4S)-4-Hydroxy-2,3,4,5-tetrahydrodipicolinate | chloroplast | 4.3.3.7 | ATSus_1_2G44340 | -
DAPAT_h: DAP aminotransferase | H2O, water + Glutamate + H+, proton + 2,3,4,5-Tetrahydrodipicolinate + 0.614693 prot_G01184 -> alpha-Ketoglutarate, 2-Oxoglutarate + Diaminopimelate | chloroplast | 2.6.1.83 | ATSus_1_4G40970 | -
DAPDC_h_EXP_1: DAP decarboxylase | H+, proton + meso-Diaminopimelate + 0.795243 prot_G00896 -> CO2, carbon dioxide + Lysine | chloroplast | 4.1.1.20 | ATSus_1_3G23510 | -
DAPDC_h_EXP_2: DAP decarboxylase | H+, proton + meso-Diaminopimelate + 0.803124 prot_G01343 -> CO2, carbon dioxide + Lysine | chloroplast | 4.1.1.20 | ATSus_1_5G20040 | -

Genes: ATSus_1_4G40970, ATSus_1_3G23510, ATSus_1_5G20040, ATSus_1_2G44340